One subsystem of Pseudomonas_SEED_model (Devlin-Moyer/macaw), a genome-scale metabolic model of Pseudomonas putida KT2440: 7 reactions and 6 genes.
The model file names no subsystems; reactions are grouped by the subsystem or pathway that their identifiers have in BiGG, VMH, KEGG or MetaCyc, so a group may be only a fragment of its pathway.

1. chenodeoxycholoyltaurine amidohydrolase, EC 3.5.1.24, 3.5.1.74
   H2O + Taurochenodeoxycholate <=> Taurine + Chenodiol  (cytosol_0)
   Genes: PP_4897 or PP_0130

2. Taurocholate amidohydrolase, EC 3.5.1.24
   H2O + Taurocholate <=> Taurine + Cholate  (cytosol_0)
   Genes: PP_4897 or PP_0130

3. choloyl-CoA hydrolase, EC 3.1.2.27
   H2O + Choloyl-CoA <=> CoA + 2 H+ + Cholate  (cytosol_0)
   Genes: PP_1412 or PP_3491

4. Glycocholate amidohydrolase, EC 3.5.1.24
   H2O + Glycocholate <=> Glycine + Cholate  (cytosol_0)
   Genes: PP_0130 or PP_4897

5. Glycochenodeoxycholate amidohydrolase, EC 3.5.1.24
   H2O + Glycochenodeoxycholate <=> Glycine + Chenodiol  (cytosol_0)
   Genes: PP_0130 or PP_4897

6. 3alpha 7alpha 12alpha 24 tetrahydroxy 5beta cholestanoyl CoA NAD plus oxidoreductase, EC 1.1.1.35
   NAD + 3alpha,7alpha,12alpha,24-Tetrahydroxy-5beta-cholestanoyl-CoA <=> NADH + H+ + 3alpha,7alpha,12alpha-Trihydroxy-5beta-24-oxocholestanoyl-CoA  (cytosol_0)
   Genes: PP_2136 or PP_2047

7. 3alpha 7alpha 24 trihydroxy 5beta cholestanoyl CoA NAD plus oxidoreductase, EC 1.1.1.35
   NAD + 3alpha,7alpha,24-Trihydroxy-5beta-cholestanoyl-CoA <=> NADH + H+ + 3alpha,7alpha-Dihydroxy-5beta-24-oxocholestanoyl-CoA  (cytosol_0)
   Genes: PP_2047 or PP_2136

Genes: PP_4897, PP_0130, PP_1412, PP_3491, PP_2136, PP_2047

Subsystem: Primary bile acid biosynthesis